One subsystem of 879307.3 (emmamglass/bacterialvaginosis_interactions), a genome-scale metabolic model of Gardnerella vaginalis 315-A: 6 reactions and 17 genes.
The model file names no subsystems; reactions are grouped by the subsystem or pathway that their identifiers have in BiGG, VMH, KEGG or MetaCyc, so a group may be only a fragment of its pathway.
Gene identifiers with a prefix, such as con:TQ29_09885, appear to be sequence matches in KEGG and can belong to other species.

1. 4-epimerase, EC 5.1.3.2
   UDP-glucose <=> UDP-galactose  (cytosol)
   Genes: con:TQ29_09885 or gvh:HMPREF9231_0364

2. UDP-D-galactopyranose furanomutase, EC 5.4.99.9
   UDP-galactose <=> UDP-D-galacto-1,4-furanose  (cytosol)
   Genes: gvg:HMPREF0421_20414 or lacy:A4V08_23345

3. UDPglucose:alpha-D-galactose-1-phosphate uridylyltransferase, EC 2.7.7.12
   D-Galactose 1-phosphate + UDP-glucose <=> UDP-galactose + Glucose-1-phosphate  (cytosol)
   Genes: gvg:HMPREF0421_21097 or gvg:HMPREF0421_21183

4. Sucrose Alpha-Glucohydrolase, EC 3.2.1.10, 3.2.1.20, 3.2.1.26
   Sucrose + H2O <=> D-Fructose + ALPHA-D-GLUCOSE  (cytosol)
   Genes: gvg:HMPREF0421_20204 or bfr:BF1397 or ane:AN27039_2097 or aft:BBF96_01660

5. Lactose galactohydrolase, EC 3.2.1.108
   beta-Lactose + H2O <=> beta D-Galactose + ALPHA-D-GLUCOSE  (cytosol)
   Genes: alus:STSP2_02529 or gvg:HMPREF0421_21247 or gvg:HMPREF0421_21246 or tit:Thit_0052 or gvh:HMPREF9231_1385 or bbp:BBPR_0482

6. ATP:D-galactose 1-phosphotransferase, EC 2.7.1.6
   ATP + Galactose <=> ADP + H+ + D-Galactose 1-phosphate  (cytosol)
   Genes: gvg:HMPREF0421_21182

Genes: con:TQ29_09885, gvh:HMPREF9231_0364, gvg:HMPREF0421_20204, bfr:BF1397, ane:AN27039_2097, aft:BBF96_01660, alus:STSP2_02529, gvg:HMPREF0421_21247, gvg:HMPREF0421_21246, tit:Thit_0052, gvh:HMPREF9231_1385, bbp:BBPR_0482, gvg:HMPREF0421_20414, lacy:A4V08_23345, gvg:HMPREF0421_21097, gvg:HMPREF0421_21183, gvg:HMPREF0421_21182

Subsystem: Galactose metabolism